Sulfur metabolism in Pseudomonas stutzeri ATCC 14405 CCUG 16156
Subsystem of AGORA2 Pseudomonas stutzeri ATCC 14405 CCUG 16156, a genome-scale metabolic model of Pseudomonas stutzeri ATCC 14405 CCUG 16156, version 2.01. It holds 6 reactions and 9 genes.
Reactions are grouped by the subsystem they have in other AGORA2 strains.

1. Adenosine phosphosulfate reductase (Menaquinol), EC 1.8.4.8
   Menaquinol 8 + Phosphoadenosine phosphosulfate => 2 H+ + Menaquinone 8 + adenosine 3,5-bismonophosphate(4-) + Sulfite  (cytoplasm)
   Genes: 32042.3.3210_12.peg

2. sulfite reductase (NADPH2), EC 1.8.1.2
   5 H+ + 3 NADPH + Sulfite => 3 H2O + Hydrogen sulfide + 3 NADP+  (cytoplasm)
   Genes: 32042.3.110_14.peg

3. Thiosulfate Sulfurtransferase, EC 2.8.1.1
   hydrogen cyanide + thiosulfate(2-) <=> H+ + Sulfite + thiocyanate  (cytoplasm)
   Genes: PSTZOBELL_RS12310

4. Sulfate adenyltransferase, EC 2.7.7.4
   ATP + GTP + H2O + sulfate => 5-adenylyl sulfate(2-) + GDP + phosphate + Diphosphate  (cytoplasm)
   Genes: PSTZOBELL_RS04490 and PSTZOBELL_RS04495

5. AMP,sulfite:thioredoxin-disulfide oxidoreductase(adenosine-5-phosphosulfate-forming), EC 1.8.4.10
   H2O + Phosphoadenosine phosphosulfate + Reduced thioredoxin => AMP + 2 H+ + phosphate + Sulfite + Oxidized thioredoxin  (cytoplasm)
   Genes: PSTZOBELL_RS15990 and PSTZOBELL_RS15990

6. Thioredoxin reductase (EC 1.8.1.9)
   H+ + NADPH + Oxidized thioredoxin <=> NADP+ + Reduced thioredoxin  (cytoplasm)
   Genes: PSTZOBELL_RS08350 or PSTZOBELL_RS01070 or PSTZOBELL_RS02745